One subsystem of EMBL GEMs Rhizobium rhizosphaerae MH17, a genome-scale metabolic model of Rhizobium rhizosphaerae MH17: 3 reactions and 3 genes.
The model file names no subsystems; reactions are grouped by the subsystem or pathway that their identifiers have in BiGG, VMH, KEGG or MetaCyc, so a group may be only a fragment of its pathway.

1. Adenylate kinase (Inorganic triphosphate), EC 2.7.4.3
   AMP + Inorganic triphosphate <-> ADP + Diphosphate  (cytosol)
   Genes: WP_075634929.1

2. CTP synthase  NH3, EC 6.3.4.2
   ATP + Ammonium + UTP -> ADP + CTP + 2 H+ + Phosphate  (cytosol)
   Genes: WP_075634877.1

3. 5-Methylcytosine aminohydrolase, EC 3.5.4.1
   H+ + H2O + 5-Methylcytosine <-> Ammonium + Thymine  (cytosol)
   Genes: WP_078058119.1

Genes: WP_075634929.1, WP_075634877.1, WP_078058119.1

Subsystem: Nucleotide Metabolism